Putative diacylglycerol O-acyltransferase 2-like protein 7 (gene DGAT2L7, UniProt Q6IED9, HMDBP07281, locus 7q22.1) (part 2 of 2)

Organism: Homo sapiens

Associated metabolites
DG(22:0/22:0/0:0); DG(22:0/22:1(13Z)/0:0); DG(22:0/22:2(13Z,16Z)/0:0); DG(22:0/22:4(7Z,10Z,13Z,16Z)/0:0); DG(22:0/22:5(4Z,7Z,10Z,13Z,16Z)/0:0); DG(22:0/22:5(7Z,10Z,13Z,16Z,19Z)/0:0); DG(22:0/22:6(4Z,7Z,10Z,13Z,16Z,19Z)/0:0); DG(22:0/24:0/0:0); DG(22:0/24:1(15Z)/0:0); DG(22:1(13Z)/14:0/0:0); DG(22:1(13Z)/14:1(9Z)/0:0); DG(22:1(13Z)/15:0/0:0); DG(22:1(13Z)/16:0/0:0); DG(22:1(13Z)/16:1(9Z)/0:0); DG(22:1(13Z)/18:0/0:0); DG(22:1(13Z)/18:1(11Z)/0:0); DG(22:1(13Z)/18:1(9Z)/0:0); DG(22:1(13Z)/18:2(9Z,12Z)/0:0); DG(22:1(13Z)/18:3(6Z,9Z,12Z)/0:0); DG(22:1(13Z)/18:3(9Z,12Z,15Z)/0:0); DG(22:1(13Z)/18:4(6Z,9Z,12Z,15Z)/0:0); DG(22:1(13Z)/20:0/0:0); DG(22:1(13Z)/20:1(11Z)/0:0); DG(22:1(13Z)/20:2(11Z,14Z)/0:0); DG(22:1(13Z)/20:3(5Z,8Z,11Z)/0:0); DG(22:1(13Z)/20:3(8Z,11Z,14Z)/0:0); DG(22:1(13Z)/20:4(5Z,8Z,11Z,14Z)/0:0); DG(22:1(13Z)/20:4(8Z,11Z,14Z,17Z)/0:0); DG(22:1(13Z)/20:5(5Z,8Z,11Z,14Z,17Z)/0:0); DG(22:1(13Z)/22:0/0:0); DG(22:1(13Z)/22:1(13Z)/0:0); DG(22:1(13Z)/22:2(13Z,16Z)/0:0); DG(22:1(13Z)/22:4(7Z,10Z,13Z,16Z)/0:0); DG(22:1(13Z)/22:5(4Z,7Z,10Z,13Z,16Z)/0:0); DG(22:1(13Z)/22:5(7Z,10Z,13Z,16Z,19Z)/0:0); DG(22:1(13Z)/22:6(4Z,7Z,10Z,13Z,16Z,19Z)/0:0); DG(22:1(13Z)/24:0/0:0); DG(22:1(13Z)/24:1(15Z)/0:0); DG(22:2(13Z,16Z)/14:0/0:0); DG(22:2(13Z,16Z)/14:1(9Z)/0:0); DG(22:2(13Z,16Z)/15:0/0:0); DG(22:2(13Z,16Z)/16:0/0:0); DG(22:2(13Z,16Z)/16:1(9Z)/0:0); DG(22:2(13Z,16Z)/18:0/0:0); DG(22:2(13Z,16Z)/18:1(11Z)/0:0); DG(22:2(13Z,16Z)/18:1(9Z)/0:0); DG(22:2(13Z,16Z)/18:2(9Z,12Z)/0:0); DG(22:2(13Z,16Z)/18:3(6Z,9Z,12Z)/0:0); DG(22:2(13Z,16Z)/18:3(9Z,12Z,15Z)/0:0); DG(22:2(13Z,16Z)/18:4(6Z,9Z,12Z,15Z)/0:0); DG(22:2(13Z,16Z)/20:0/0:0); DG(22:2(13Z,16Z)/20:1(11Z)/0:0); DG(22:2(13Z,16Z)/20:2(11Z,14Z)/0:0); DG(22:2(13Z,16Z)/20:3(5Z,8Z,11Z)/0:0); DG(22:2(13Z,16Z)/20:3(8Z,11Z,14Z)/0:0); DG(22:2(13Z,16Z)/20:4(5Z,8Z,11Z,14Z)/0:0); DG(22:2(13Z,16Z)/20:4(8Z,11Z,14Z,17Z)/0:0); DG(22:2(13Z,16Z)/20:5(5Z,8Z,11Z,14Z,17Z)/0:0); DG(22:2(13Z,16Z)/22:0/0:0); DG(22:2(13Z,16Z)/22:1(13Z)/0:0); DG(22:2(13Z,16Z)/22:2(13Z,16Z)/0:0); DG(22:2(13Z,16Z)/22:4(7Z,10Z,13Z,16Z)/0:0); DG(22:2(13Z,16Z)/22:5(4Z,7Z,10Z,13Z,16Z)/0:0); DG(22:2(13Z,16Z)/22:5(7Z,10Z,13Z,16Z,19Z)/0:0); DG(22:2(13Z,16Z)/22:6(4Z,7Z,10Z,13Z,16Z,19Z)/0:0); DG(22:2(13Z,16Z)/24:0/0:0); DG(22:2(13Z,16Z)/24:1(15Z)/0:0); DG(22:4(7Z,10Z,13Z,16Z)/14:0/0:0); DG(22:4(7Z,10Z,13Z,16Z)/14:1(9Z)/0:0); DG(22:4(7Z,10Z,13Z,16Z)/15:0/0:0); DG(22:4(7Z,10Z,13Z,16Z)/16:0/0:0); DG(22:4(7Z,10Z,13Z,16Z)/16:1(9Z)/0:0); DG(22:4(7Z,10Z,13Z,16Z)/18:0/0:0); DG(22:4(7Z,10Z,13Z,16Z)/18:1(11Z)/0:0); DG(22:4(7Z,10Z,13Z,16Z)/18:1(9Z)/0:0); DG(22:4(7Z,10Z,13Z,16Z)/18:2(9Z,12Z)/0:0); DG(22:4(7Z,10Z,13Z,16Z)/18:3(6Z,9Z,12Z)/0:0); DG(22:4(7Z,10Z,13Z,16Z)/18:3(9Z,12Z,15Z)/0:0); DG(22:4(7Z,10Z,13Z,16Z)/18:4(6Z,9Z,12Z,15Z)/0:0); DG(22:4(7Z,10Z,13Z,16Z)/20:0/0:0); DG(22:4(7Z,10Z,13Z,16Z)/20:1(11Z)/0:0); DG(22:4(7Z,10Z,13Z,16Z)/20:2(11Z,14Z)/0:0); DG(22:4(7Z,10Z,13Z,16Z)/20:3(5Z,8Z,11Z)/0:0); DG(22:4(7Z,10Z,13Z,16Z)/20:3(8Z,11Z,14Z)/0:0); DG(22:4(7Z,10Z,13Z,16Z)/20:4(5Z,8Z,11Z,14Z)/0:0); DG(22:4(7Z,10Z,13Z,16Z)/20:4(8Z,11Z,14Z,17Z)/0:0); DG(22:4(7Z,10Z,13Z,16Z)/20:5(5Z,8Z,11Z,14Z,17Z)/0:0); DG(22:4(7Z,10Z,13Z,16Z)/22:0/0:0); DG(22:4(7Z,10Z,13Z,16Z)/22:1(13Z)/0:0); DG(22:4(7Z,10Z,13Z,16Z)/22:2(13Z,16Z)/0:0); DG(22:4(7Z,10Z,13Z,16Z)/22:4(7Z,10Z,13Z,16Z)/0:0); DG(22:4(7Z,10Z,13Z,16Z)/22:5(4Z,7Z,10Z,13Z,16Z)/0:0); DG(22:4(7Z,10Z,13Z,16Z)/22:5(7Z,10Z,13Z,16Z,19Z)/0:0); DG(22:4(7Z,10Z,13Z,16Z)/22:6(4Z,7Z,10Z,13Z,16Z,19Z)/0:0); DG(22:4(7Z,10Z,13Z,16Z)/24:0/0:0); DG(22:4(7Z,10Z,13Z,16Z)/24:1(15Z)/0:0); DG(22:5(4Z,7Z,10Z,13Z,16Z)/14:0/0:0); DG(22:5(4Z,7Z,10Z,13Z,16Z)/14:1(9Z)/0:0); DG(22:5(4Z,7Z,10Z,13Z,16Z)/15:0/0:0); DG(22:5(4Z,7Z,10Z,13Z,16Z)/16:0/0:0); DG(22:5(4Z,7Z,10Z,13Z,16Z)/16:1(9Z)/0:0); DG(22:5(4Z,7Z,10Z,13Z,16Z)/18:0/0:0); DG(22:5(4Z,7Z,10Z,13Z,16Z)/18:1(11Z)/0:0); DG(22:5(4Z,7Z,10Z,13Z,16Z)/18:1(9Z)/0:0); DG(22:5(4Z,7Z,10Z,13Z,16Z)/18:2(9Z,12Z)/0:0); DG(22:5(4Z,7Z,10Z,13Z,16Z)/18:3(6Z,9Z,12Z)/0:0); DG(22:5(4Z,7Z,10Z,13Z,16Z)/18:3(9Z,12Z,15Z)/0:0); DG(22:5(4Z,7Z,10Z,13Z,16Z)/18:4(6Z,9Z,12Z,15Z)/0:0); DG(22:5(4Z,7Z,10Z,13Z,16Z)/20:0/0:0); DG(22:5(4Z,7Z,10Z,13Z,16Z)/20:1(11Z)/0:0); DG(22:5(4Z,7Z,10Z,13Z,16Z)/20:2(11Z,14Z)/0:0); DG(22:5(4Z,7Z,10Z,13Z,16Z)/20:3(5Z,8Z,11Z)/0:0); DG(22:5(4Z,7Z,10Z,13Z,16Z)/20:3(8Z,11Z,14Z)/0:0); DG(22:5(4Z,7Z,10Z,13Z,16Z)/20:4(5Z,8Z,11Z,14Z)/0:0); DG(22:5(4Z,7Z,10Z,13Z,16Z)/20:4(8Z,11Z,14Z,17Z)/0:0); DG(22:5(4Z,7Z,10Z,13Z,16Z)/20:5(5Z,8Z,11Z,14Z,17Z)/0:0); DG(22:5(4Z,7Z,10Z,13Z,16Z)/22:0/0:0); DG(22:5(4Z,7Z,10Z,13Z,16Z)/22:1(13Z)/0:0); DG(22:5(4Z,7Z,10Z,13Z,16Z)/22:2(13Z,16Z)/0:0); DG(22:5(4Z,7Z,10Z,13Z,16Z)/22:4(7Z,10Z,13Z,16Z)/0:0); DG(22:5(4Z,7Z,10Z,13Z,16Z)/22:5(4Z,7Z,10Z,13Z,16Z)/0:0); DG(22:5(4Z,7Z,10Z,13Z,16Z)/22:5(7Z,10Z,13Z,16Z,19Z)/0:0); DG(22:5(4Z,7Z,10Z,13Z,16Z)/22:6(4Z,7Z,10Z,13Z,16Z,19Z)/0:0); DG(22:5(4Z,7Z,10Z,13Z,16Z)/24:0/0:0); DG(22:5(4Z,7Z,10Z,13Z,16Z)/24:1(15Z)/0:0); DG(22:5(7Z,10Z,13Z,16Z,19Z)/14:0/0:0); DG(22:5(7Z,10Z,13Z,16Z,19Z)/14:1(9Z)/0:0); DG(22:5(7Z,10Z,13Z,16Z,19Z)/15:0/0:0); DG(22:5(7Z,10Z,13Z,16Z,19Z)/16:0/0:0); DG(22:5(7Z,10Z,13Z,16Z,19Z)/16:1(9Z)/0:0); DG(22:5(7Z,10Z,13Z,16Z,19Z)/18:0/0:0); DG(22:5(7Z,10Z,13Z,16Z,19Z)/18:1(11Z)/0:0); DG(22:5(7Z,10Z,13Z,16Z,19Z)/18:1(9Z)/0:0); DG(22:5(7Z,10Z,13Z,16Z,19Z)/18:2(9Z,12Z)/0:0); DG(22:5(7Z,10Z,13Z,16Z,19Z)/18:3(6Z,9Z,12Z)/0:0); DG(22:5(7Z,10Z,13Z,16Z,19Z)/18:3(9Z,12Z,15Z)/0:0); DG(22:5(7Z,10Z,13Z,16Z,19Z)/18:4(6Z,9Z,12Z,15Z)/0:0); DG(22:5(7Z,10Z,13Z,16Z,19Z)/20:0/0:0); DG(22:5(7Z,10Z,13Z,16Z,19Z)/20:1(11Z)/0:0); DG(22:5(7Z,10Z,13Z,16Z,19Z)/20:2(11Z,14Z)/0:0); DG(22:5(7Z,10Z,13Z,16Z,19Z)/20:3(5Z,8Z,11Z)/0:0); DG(22:5(7Z,10Z,13Z,16Z,19Z)/20:3(8Z,11Z,14Z)/0:0); DG(22:5(7Z,10Z,13Z,16Z,19Z)/20:4(5Z,8Z,11Z,14Z)/0:0); DG(22:5(7Z,10Z,13Z,16Z,19Z)/20:4(8Z,11Z,14Z,17Z)/0:0); DG(22:5(7Z,10Z,13Z,16Z,19Z)/20:5(5Z,8Z,11Z,14Z,17Z)/0:0); DG(22:5(7Z,10Z,13Z,16Z,19Z)/22:0/0:0); DG(22:5(7Z,10Z,13Z,16Z,19Z)/22:1(13Z)/0:0); DG(22:5(7Z,10Z,13Z,16Z,19Z)/22:2(13Z,16Z)/0:0); DG(22:5(7Z,10Z,13Z,16Z,19Z)/22:4(7Z,10Z,13Z,16Z)/0:0); DG(22:5(7Z,10Z,13Z,16Z,19Z)/22:5(4Z,7Z,10Z,13Z,16Z)/0:0); DG(22:5(7Z,10Z,13Z,16Z,19Z)/22:5(7Z,10Z,13Z,16Z,19Z)/0:0); DG(22:5(7Z,10Z,13Z,16Z,19Z)/22:6(4Z,7Z,10Z,13Z,16Z,19Z)/0:0); DG(22:5(7Z,10Z,13Z,16Z,19Z)/24:0/0:0); DG(22:5(7Z,10Z,13Z,16Z,19Z)/24:1(15Z)/0:0); DG(22:6(4Z,7Z,10Z,13Z,16Z,19Z)/14:0/0:0); DG(22:6(4Z,7Z,10Z,13Z,16Z,19Z)/14:1(9Z)/0:0); DG(22:6(4Z,7Z,10Z,13Z,16Z,19Z)/15:0/0:0); DG(22:6(4Z,7Z,10Z,13Z,16Z,19Z)/16:0/0:0); DG(22:6(4Z,7Z,10Z,13Z,16Z,19Z)/16:1(9Z)/0:0); DG(22:6(4Z,7Z,10Z,13Z,16Z,19Z)/18:0/0:0); DG(22:6(4Z,7Z,10Z,13Z,16Z,19Z)/18:1(11Z)/0:0); DG(22:6(4Z,7Z,10Z,13Z,16Z,19Z)/18:1(9Z)/0:0); DG(22:6(4Z,7Z,10Z,13Z,16Z,19Z)/18:2(9Z,12Z)/0:0); DG(22:6(4Z,7Z,10Z,13Z,16Z,19Z)/18:3(6Z,9Z,12Z)/0:0); DG(22:6(4Z,7Z,10Z,13Z,16Z,19Z)/18:3(9Z,12Z,15Z)/0:0); DG(22:6(4Z,7Z,10Z,13Z,16Z,19Z)/18:4(6Z,9Z,12Z,15Z)/0:0); DG(22:6(4Z,7Z,10Z,13Z,16Z,19Z)/20:0/0:0); DG(22:6(4Z,7Z,10Z,13Z,16Z,19Z)/20:1(11Z)/0:0); DG(22:6(4Z,7Z,10Z,13Z,16Z,19Z)/20:2(11Z,14Z)/0:0); DG(22:6(4Z,7Z,10Z,13Z,16Z,19Z)/20:3(5Z,8Z,11Z)/0:0); DG(22:6(4Z,7Z,10Z,13Z,16Z,19Z)/20:3(8Z,11Z,14Z)/0:0); DG(22:6(4Z,7Z,10Z,13Z,16Z,19Z)/20:4(5Z,8Z,11Z,14Z)/0:0); DG(22:6(4Z,7Z,10Z,13Z,16Z,19Z)/20:4(8Z,11Z,14Z,17Z)/0:0); DG(22:6(4Z,7Z,10Z,13Z,16Z,19Z)/20:5(5Z,8Z,11Z,14Z,17Z)/0:0); DG(22:6(4Z,7Z,10Z,13Z,16Z,19Z)/22:0/0:0); DG(22:6(4Z,7Z,10Z,13Z,16Z,19Z)/22:1(13Z)/0:0); DG(22:6(4Z,7Z,10Z,13Z,16Z,19Z)/22:2(13Z,16Z)/0:0); DG(22:6(4Z,7Z,10Z,13Z,16Z,19Z)/22:4(7Z,10Z,13Z,16Z)/0:0); DG(22:6(4Z,7Z,10Z,13Z,16Z,19Z)/22:5(4Z,7Z,10Z,13Z,16Z)/0:0); DG(22:6(4Z,7Z,10Z,13Z,16Z,19Z)/22:5(7Z,10Z,13Z,16Z,19Z)/0:0); DG(22:6(4Z,7Z,10Z,13Z,16Z,19Z)/22:6(4Z,7Z,10Z,13Z,16Z,19Z)/0:0); DG(22:6(4Z,7Z,10Z,13Z,16Z,19Z)/24:0/0:0); DG(22:6(4Z,7Z,10Z,13Z,16Z,19Z)/24:1(15Z)/0:0); DG(24:0/14:0/0:0); DG(24:0/14:1(9Z)/0:0); DG(24:0/15:0/0:0); DG(24:0/16:0/0:0); DG(24:0/16:1(9Z)/0:0); DG(24:0/18:0/0:0); DG(24:0/18:1(11Z)/0:0); DG(24:0/18:1(9Z)/0:0); DG(24:0/18:2(9Z,12Z)/0:0); DG(24:0/18:3(6Z,9Z,12Z)/0:0); DG(24:0/18:3(9Z,12Z,15Z)/0:0); DG(24:0/18:4(6Z,9Z,12Z,15Z)/0:0); DG(24:0/20:0/0:0); DG(24:0/20:1(11Z)/0:0); DG(24:0/20:2(11Z,14Z)/0:0); DG(24:0/20:3(5Z,8Z,11Z)/0:0); DG(24:0/20:3(8Z,11Z,14Z)/0:0); DG(24:0/20:4(5Z,8Z,11Z,14Z)/0:0); DG(24:0/20:4(8Z,11Z,14Z,17Z)/0:0); DG(24:0/20:5(5Z,8Z,11Z,14Z,17Z)/0:0); DG(24:0/22:0/0:0); DG(24:0/22:1(13Z)/0:0); DG(24:0/22:2(13Z,16Z)/0:0); DG(24:0/22:4(7Z,10Z,13Z,16Z)/0:0); DG(24:0/22:5(4Z,7Z,10Z,13Z,16Z)/0:0); DG(24:0/22:5(7Z,10Z,13Z,16Z,19Z)/0:0); DG(24:0/22:6(4Z,7Z,10Z,13Z,16Z,19Z)/0:0); DG(24:0/24:0/0:0); DG(24:0/24:1(15Z)/0:0); DG(24:1(15Z)/14:0/0:0); DG(24:1(15Z)/14:1(9Z)/0:0); DG(24:1(15Z)/15:0/0:0); DG(24:1(15Z)/16:0/0:0); DG(24:1(15Z)/16:1(9Z)/0:0); DG(24:1(15Z)/18:0/0:0); DG(24:1(15Z)/18:1(11Z)/0:0); DG(24:1(15Z)/18:1(9Z)/0:0); DG(24:1(15Z)/18:2(9Z,12Z)/0:0); DG(24:1(15Z)/18:3(6Z,9Z,12Z)/0:0); DG(24:1(15Z)/18:3(9Z,12Z,15Z)/0:0); DG(24:1(15Z)/18:4(6Z,9Z,12Z,15Z)/0:0); DG(24:1(15Z)/20:0/0:0); DG(24:1(15Z)/20:1(11Z)/0:0); DG(24:1(15Z)/20:2(11Z,14Z)/0:0); DG(24:1(15Z)/20:3(5Z,8Z,11Z)/0:0); DG(24:1(15Z)/20:3(8Z,11Z,14Z)/0:0); DG(24:1(15Z)/20:4(5Z,8Z,11Z,14Z)/0:0); DG(24:1(15Z)/20:4(8Z,11Z,14Z,17Z)/0:0); DG(24:1(15Z)/20:5(5Z,8Z,11Z,14Z,17Z)/0:0); DG(24:1(15Z)/22:0/0:0); DG(24:1(15Z)/22:1(13Z)/0:0); DG(24:1(15Z)/22:2(13Z,16Z)/0:0); DG(24:1(15Z)/22:4(7Z,10Z,13Z,16Z)/0:0); DG(24:1(15Z)/22:5(4Z,7Z,10Z,13Z,16Z)/0:0); DG(24:1(15Z)/22:5(7Z,10Z,13Z,16Z,19Z)/0:0); DG(24:1(15Z)/22:6(4Z,7Z,10Z,13Z,16Z,19Z)/0:0); DG(24:1(15Z)/24:0/0:0); DG(24:1(15Z)/24:1(15Z)/0:0); DG(O-16:0/18:0/0:0) (PMID 12486725); Palmityl-CoA; Heptadecanoyl CoA; Stearoyl-CoA; Eicosanoyl-CoA; Acetyl-CoA; Propionyl-CoA; Butyryl-CoA; Pentanoyl-CoA; Heptanoyl-CoA; Octanoyl-CoA; Nonanoyl-CoA; Decanoyl-CoA (n-C10:0CoA); Undecanoyl-CoA; Lauroyl-CoA; Tetracosanoyl-CoA; Crotonoyl-CoA; Glutaconyl-CoA; trans-2-Hexenoyl-CoA; (2E)-Octenoyl-CoA; (2E)-Decenoyl-CoA; (2E)-Tetradecenoyl-CoA; 3Z-dodecenoyl-CoA; (2E)-Dodecenoyl-CoA; Isobutyryl-CoA; 2-Methylhexanoyl-CoA; Isovaleryl-CoA; Pristanoyl-CoA; DG(O-18:0/2:0/0:0); 2-Methylbutyryl-CoA; Acrylyl-CoA; (2E)-Hexadecenoyl-CoA; trans-Octadec-2-enoyl-CoA; Hexanoyl-CoA; DG(14:0/0:0/14:0); DG(14:0/0:0/15:0); DG(14:0/0:0/16:0); DG(14:0/0:0/18:0); DG(14:0/0:0/20:0); DG(14:0/0:0/22:0); DG(14:0/0:0/24:0); DG(14:0/0:0/14:1n5); DG(14:0/0:0/16:1n7); DG(14:0/0:0/18:1n7); DG(14:0/0:0/18:1n9); DG(14:0/0:0/20:1n9); DG(14:0/0:0/20:3n9); DG(14:0/0:0/22:1n9); DG(14:0/0:0/24:1n9); DG(14:0/0:0/18:2n6); DG(14:0/0:0/18:3n6); DG(14:0/0:0/20:2n6); DG(14:0/0:0/20:3n6); DG(14:0/0:0/20:4n6); DG(14:0/0:0/22:2n6); DG(14:0/0:0/22:4n6); DG(14:0/0:0/22:5n6); DG(14:0/0:0/18:3n3); DG(14:0/0:0/18:4n3); DG(14:0/0:0/20:4n3); DG(14:0/0:0/20:5n3); DG(14:0/0:0/22:5n3); DG(14:0/0:0/22:6n3); DG(15:0/0:0/15:0); DG(15:0/0:0/16:0); DG(15:0/0:0/18:0); DG(15:0/0:0/20:0); DG(15:0/0:0/22:0); DG(15:0/0:0/24:0); DG(15:0/0:0/14:1n5); DG(15:0/0:0/16:1n7); DG(15:0/0:0/18:1n7); DG(15:0/0:0/18:1n9); DG(15:0/0:0/20:1n9); DG(15:0/0:0/20:3n9); DG(15:0/0:0/22:1n9); DG(15:0/0:0/24:1n9); DG(15:0/0:0/18:2n6); DG(15:0/0:0/18:3n6); DG(15:0/0:0/20:2n6); DG(15:0/0:0/20:3n6); DG(15:0/0:0/20:4n6); DG(15:0/0:0/22:2n6); DG(15:0/0:0/22:4n6); DG(15:0/0:0/22:5n6); DG(15:0/0:0/18:3n3); DG(15:0/0:0/18:4n3); DG(15:0/0:0/20:4n3); DG(15:0/0:0/20:5n3); DG(15:0/0:0/22:5n3); DG(15:0/0:0/22:6n3); DG(16:0/0:0/18:0); DG(16:0/0:0/20:0); DG(16:0/0:0/22:0); DG(16:0/0:0/24:0); DG(16:0/0:0/14:1n5); DG(16:0/0:0/16:1n7); DG(16:0/0:0/18:1n7); DG(16:0/0:0/18:1n9); DG(16:0/0:0/20:1n9); DG(16:0/0:0/20:3n9); DG(16:0/0:0/22:1n9); DG(16:0/0:0/24:1n9); DG(16:0/0:0/18:2n6); DG(16:0/0:0/18:3n6); DG(16:0/0:0/20:2n6); DG(16:0/0:0/20:3n6); DG(16:0/0:0/20:4n6); DG(16:0/0:0/22:2n6); DG(16:0/0:0/22:4n6); DG(16:0/0:0/22:5n6); DG(16:0/0:0/18:3n3); DG(16:0/0:0/18:4n3); DG(16:0/0:0/20:4n3); DG(16:0/0:0/20:5n3); DG(16:0/0:0/22:5n3); DG(16:0/0:0/22:6n3); DG(18:0/0:0/18:0); DG(18:0/0:0/20:0); DG(18:0/0:0/22:0); DG(18:0/0:0/24:0); DG(18:0/0:0/14:1n5); DG(18:0/0:0/16:1n7); DG(18:0/0:0/18:1n7); DG(18:0/0:0/18:1n9); DG(18:0/0:0/20:1n9); DG(18:0/0:0/20:3n9); DG(18:0/0:0/22:1n9); DG(18:0/0:0/24:1n9); DG(18:0/0:0/18:2n6); DG(18:0/0:0/18:3n6); DG(18:0/0:0/20:2n6); DG(18:0/0:0/20:3n6); DG(18:0/0:0/20:4n6); DG(18:0/0:0/22:2n6); DG(18:0/0:0/22:4n6); DG(18:0/0:0/22:5n6); DG(18:0/0:0/18:3n3); DG(18:0/0:0/18:4n3); DG(18:0/0:0/20:4n3); DG(18:0/0:0/20:5n3); DG(18:0/0:0/22:5n3); DG(18:0/0:0/22:6n3); DG(20:0/0:0/20:0); DG(20:0/0:0/22:0); DG(20:0/0:0/24:0); DG(20:0/0:0/14:1n5); DG(20:0/0:0/16:1n7); DG(20:0/0:0/18:1n7); DG(20:0/0:0/18:1n9); DG(20:0/0:0/20:1n9); DG(20:0/0:0/20:3n9); DG(20:0/0:0/22:1n9); DG(20:0/0:0/24:1n9); DG(20:0/0:0/18:2n6); DG(20:0/0:0/18:3n6); DG(20:0/0:0/20:2n6); DG(20:0/0:0/20:3n6); DG(20:0/0:0/20:4n6); DG(20:0/0:0/22:2n6); DG(20:0/0:0/22:4n6); DG(20:0/0:0/22:5n6); DG(20:0/0:0/18:3n3); DG(20:0/0:0/18:4n3); DG(20:0/0:0/20:4n3); DG(20:0/0:0/20:5n3); DG(20:0/0:0/22:5n3); DG(20:0/0:0/22:6n3); DG(22:0/0:0/22:0); DG(22:0/0:0/24:0); DG(22:0/0:0/14:1n5); DG(22:0/0:0/16:1n7); DG(22:0/0:0/18:1n7); DG(22:0/0:0/18:1n9); DG(22:0/0:0/20:1n9); DG(22:0/0:0/20:3n9); DG(22:0/0:0/22:1n9); DG(22:0/0:0/24:1n9); DG(22:0/0:0/18:2n6); DG(22:0/0:0/18:3n6); DG(22:0/0:0/20:2n6); DG(22:0/0:0/20:3n6); DG(22:0/0:0/20:4n6); DG(22:0/0:0/22:2n6); DG(22:0/0:0/22:4n6); DG(22:0/0:0/22:5n6); DG(22:0/0:0/18:3n3); DG(22:0/0:0/18:4n3); DG(22:0/0:0/20:4n3); DG(22:0/0:0/20:5n3); DG(22:0/0:0/22:5n3); DG(22:0/0:0/22:6n3); DG(24:0/0:0/24:0); DG(24:0/0:0/14:1n5); DG(24:0/0:0/16:1n7); DG(24:0/0:0/18:1n7); DG(24:0/0:0/18:1n9); DG(24:0/0:0/20:1n9); DG(24:0/0:0/20:3n9); DG(24:0/0:0/22:1n9); DG(24:0/0:0/24:1n9); DG(24:0/0:0/18:2n6); DG(24:0/0:0/18:3n6); DG(24:0/0:0/20:2n6); DG(24:0/0:0/20:3n6); DG(24:0/0:0/20:4n6); DG(24:0/0:0/22:2n6); DG(24:0/0:0/22:4n6); DG(24:0/0:0/22:5n6); DG(24:0/0:0/18:3n3); DG(24:0/0:0/18:4n3); DG(24:0/0:0/20:4n3); DG(24:0/0:0/20:5n3); DG(24:0/0:0/22:5n3); DG(24:0/0:0/22:6n3); DG(14:1n5/0:0/14:1n5); DG(14:1n5/0:0/16:1n7); DG(14:1n5/0:0/18:1n7); DG(14:1n5/0:0/18:1n9); DG(14:1n5/0:0/20:1n9); DG(14:1n5/0:0/20:3n9); DG(14:1n5/0:0/22:1n9); DG(14:1n5/0:0/24:1n9); DG(14:1n5/0:0/18:2n6); DG(14:1n5/0:0/18:3n6); DG(14:1n5/0:0/20:2n6); DG(14:1n5/0:0/20:3n6); DG(14:1n5/0:0/20:4n6); DG(14:1n5/0:0/22:2n6); DG(14:1n5/0:0/22:4n6); DG(14:1n5/0:0/22:5n6); DG(14:1n5/0:0/18:3n3); DG(14:1n5/0:0/18:4n3); DG(14:1n5/0:0/20:4n3); DG(14:1n5/0:0/20:5n3); DG(14:1n5/0:0/22:5n3); DG(14:1n5/0:0/22:6n3); DG(16:1n7/0:0/16:1n7); DG(16:1n7/0:0/18:1n7); DG(16:1n7/0:0/18:1n9); DG(16:1n7/0:0/20:1n9); DG(16:1n7/0:0/20:3n9); DG(16:1n7/0:0/22:1n9); DG(16:1n7/0:0/24:1n9); DG(16:1n7/0:0/18:2n6); DG(16:1n7/0:0/18:3n6); DG(16:1n7/0:0/20:2n6); DG(16:1n7/0:0/20:3n6); DG(16:1n7/0:0/20:4n6); DG(16:1n7/0:0/22:2n6); DG(16:1n7/0:0/22:4n6); DG(16:1n7/0:0/22:5n6); DG(16:1n7/0:0/18:3n3); DG(16:1n7/0:0/18:4n3); DG(16:1n7/0:0/20:4n3); DG(16:1n7/0:0/20:5n3); DG(16:1n7/0:0/22:5n3); DG(16:1n7/0:0/22:6n3); DG(18:1n7/0:0/18:1n7); DG(18:1n7/0:0/18:1n9); DG(18:1n7/0:0/20:1n9); DG(18:1n7/0:0/20:3n9); DG(18:1n7/0:0/22:1n9); DG(18:1n7/0:0/24:1n9); DG(18:1n7/0:0/18:2n6); DG(18:1n7/0:0/18:3n6); DG(18:1n7/0:0/20:2n6); DG(18:1n7/0:0/20:3n6); DG(18:1n7/0:0/20:4n6); DG(18:1n7/0:0/22:2n6); DG(18:1n7/0:0/22:4n6); DG(18:1n7/0:0/22:5n6); DG(18:1n7/0:0/18:3n3); DG(18:1n7/0:0/18:4n3); DG(18:1n7/0:0/20:4n3); DG(18:1n7/0:0/20:5n3); DG(18:1n7/0:0/22:5n3); DG(18:1n7/0:0/22:6n3); DG(18:1n9/0:0/18:1n9); DG(18:1n9/0:0/20:1n9); DG(18:1n9/0:0/20:3n9); DG(18:1n9/0:0/22:1n9); DG(18:1n9/0:0/24:1n9); DG(18:1n9/0:0/18:2n6); DG(18:1n9/0:0/18:3n6); DG(18:1n9/0:0/20:2n6); DG(18:1n9/0:0/20:3n6); DG(18:1n9/0:0/20:4n6); DG(18:1n9/0:0/22:2n6); DG(18:1n9/0:0/22:4n6); DG(18:1n9/0:0/22:5n6); DG(18:1n9/0:0/18:3n3); DG(18:1n9/0:0/18:4n3); DG(18:1n9/0:0/20:4n3); DG(18:1n9/0:0/20:5n3); DG(18:1n9/0:0/22:5n3); DG(18:1n9/0:0/22:6n3); DG(20:1n9/0:0/20:1n9); DG(20:1n9/0:0/20:3n9); DG(20:1n9/0:0/22:1n9); DG(20:1n9/0:0/24:1n9); DG(20:1n9/0:0/18:2n6); DG(20:1n9/0:0/18:3n6); DG(20:1n9/0:0/20:2n6); DG(20:1n9/0:0/20:3n6); DG(20:1n9/0:0/20:4n6); DG(20:1n9/0:0/22:2n6); DG(20:1n9/0:0/22:4n6); DG(20:1n9/0:0/22:5n6); DG(20:1n9/0:0/18:3n3); DG(20:1n9/0:0/18:4n3); DG(20:1n9/0:0/20:4n3); DG(20:1n9/0:0/20:5n3); DG(20:1n9/0:0/22:5n3); DG(20:1n9/0:0/22:6n3); DG(20:3n9/0:0/20:3n9); DG(20:3n9/0:0/22:1n9); DG(20:3n9/0:0/24:1n9); DG(20:3n9/0:0/18:2n6); DG(20:3n9/0:0/18:3n6); DG(20:3n9/0:0/20:2n6); DG(20:3n9/0:0/20:3n6); DG(20:3n9/0:0/20:4n6); DG(20:3n9/0:0/22:2n6); DG(20:3n9/0:0/22:4n6); DG(20:3n9/0:0/22:5n6); DG(20:3n9/0:0/18:3n3); DG(20:3n9/0:0/18:4n3); DG(20:3n9/0:0/20:4n3); DG(20:3n9/0:0/20:5n3); DG(20:3n9/0:0/22:5n3); DG(20:3n9/0:0/22:6n3); DG(22:1n9/0:0/22:1n9); DG(22:1n9/0:0/24:1n9); DG(22:1n9/0:0/18:2n6); DG(22:1n9/0:0/18:3n6); DG(22:1n9/0:0/20:2n6); DG(22:1n9/0:0/20:3n6); DG(22:1n9/0:0/20:4n6); DG(22:1n9/0:0/22:2n6); DG(22:1n9/0:0/22:4n6); DG(22:1n9/0:0/22:5n6); DG(22:1n9/0:0/18:3n3); DG(22:1n9/0:0/18:4n3); DG(22:1n9/0:0/20:4n3); DG(22:1n9/0:0/20:5n3); DG(22:1n9/0:0/22:5n3); DG(22:1n9/0:0/22:6n3); DG(24:1n9/0:0/24:1n9); DG(24:1n9/0:0/18:2n6); DG(24:1n9/0:0/18:3n6); DG(24:1n9/0:0/20:2n6); DG(24:1n9/0:0/20:3n6); DG(24:1n9/0:0/20:4n6); DG(24:1n9/0:0/22:2n6); DG(24:1n9/0:0/22:4n6); DG(24:1n9/0:0/22:5n6); DG(24:1n9/0:0/18:3n3); DG(24:1n9/0:0/18:4n3); DG(24:1n9/0:0/20:4n3); DG(24:1n9/0:0/20:5n3); DG(24:1n9/0:0/22:5n3); DG(24:1n9/0:0/22:6n3); DG(18:2n6/0:0/18:2n6); DG(18:2n6/0:0/18:3n6); DG(18:2n6/0:0/20:2n6); DG(18:2n6/0:0/20:3n6); DG(18:2n6/0:0/20:4n6); DG(18:2n6/0:0/22:2n6); DG(18:2n6/0:0/22:4n6); DG(18:2n6/0:0/22:5n6); DG(18:2n6/0:0/18:3n3); DG(18:2n6/0:0/18:4n3); DG(18:2n6/0:0/20:4n3); DG(18:2n6/0:0/20:5n3); DG(18:2n6/0:0/22:5n3); DG(18:2n6/0:0/22:6n3); DG(18:3n6/0:0/18:3n6); DG(18:3n6/0:0/20:2n6); DG(18:3n6/0:0/20:3n6); DG(18:3n6/0:0/20:4n6); DG(18:3n6/0:0/22:2n6); DG(18:3n6/0:0/22:4n6); DG(18:3n6/0:0/22:5n6); DG(18:3n6/0:0/18:3n3); DG(18:3n6/0:0/18:4n3); DG(18:3n6/0:0/20:4n3); DG(18:3n6/0:0/20:5n3); DG(18:3n6/0:0/22:5n3); DG(18:3n6/0:0/22:6n3); DG(20:2n6/0:0/20:2n6); DG(20:2n6/0:0/20:3n6); DG(20:2n6/0:0/20:4n6); DG(20:2n6/0:0/22:2n6); DG(20:2n6/0:0/22:4n6); DG(20:2n6/0:0/22:5n6); DG(20:2n6/0:0/18:3n3); DG(20:2n6/0:0/18:4n3); DG(20:2n6/0:0/20:4n3); DG(20:2n6/0:0/20:5n3); DG(20:2n6/0:0/22:5n3); DG(20:2n6/0:0/22:6n3); DG(20:3n6/0:0/20:3n6); DG(20:3n6/0:0/20:4n6); DG(20:3n6/0:0/22:2n6); DG(20:3n6/0:0/22:4n6); DG(20:3n6/0:0/22:5n6); DG(20:3n6/0:0/18:3n3); DG(20:3n6/0:0/18:4n3); DG(20:3n6/0:0/20:4n3); DG(20:3n6/0:0/20:5n3); DG(20:3n6/0:0/22:5n3); DG(20:3n6/0:0/22:6n3); DG(20:4n6/0:0/20:4n6); DG(20:4n6/0:0/22:2n6); DG(20:4n6/0:0/22:4n6); DG(20:4n6/0:0/22:5n6); DG(20:4n6/0:0/18:3n3); DG(20:4n6/0:0/18:4n3); DG(20:4n6/0:0/20:4n3); DG(20:4n6/0:0/20:5n3); DG(20:4n6/0:0/22:5n3); DG(20:4n6/0:0/22:6n3); DG(22:2n6/0:0/22:2n6); DG(22:2n6/0:0/22:4n6); DG(22:2n6/0:0/22:5n6); DG(22:2n6/0:0/18:3n3); DG(22:2n6/0:0/18:4n3); DG(22:2n6/0:0/20:4n3); DG(22:2n6/0:0/20:5n3); DG(22:2n6/0:0/22:5n3); DG(22:2n6/0:0/22:6n3); DG(22:4n6/0:0/22:4n6); DG(22:4n6/0:0/22:5n6); DG(22:4n6/0:0/18:3n3); DG(22:4n6/0:0/18:4n3); DG(22:4n6/0:0/20:4n3); DG(22:4n6/0:0/20:5n3); DG(22:4n6/0:0/22:5n3); DG(22:4n6/0:0/22:6n3); DG(22:5n6/0:0/22:5n6); DG(22:5n6/0:0/18:3n3); DG(22:5n6/0:0/18:4n3); DG(22:5n6/0:0/20:4n3); DG(22:5n6/0:0/20:5n3); DG(22:5n6/0:0/22:5n3); DG(22:5n6/0:0/22:6n3); DG(18:3n3/0:0/18:3n3); DG(18:3n3/0:0/18:4n3); DG(18:3n3/0:0/20:4n3); DG(18:3n3/0:0/20:5n3); DG(18:3n3/0:0/22:5n3); DG(18:3n3/0:0/22:6n3); DG(18:4n3/0:0/18:4n3); DG(18:4n3/0:0/20:4n3); DG(18:4n3/0:0/20:5n3); DG(18:4n3/0:0/22:5n3); DG(18:4n3/0:0/22:6n3); DG(20:4n3/0:0/20:4n3); DG(20:4n3/0:0/20:5n3); DG(20:4n3/0:0/22:5n3); DG(20:4n3/0:0/22:6n3); DG(20:5n3/0:0/20:5n3); DG(20:5n3/0:0/22:5n3); DG(20:5n3/0:0/22:6n3); DG(22:5n3/0:0/22:5n3); DG(22:5n3/0:0/22:6n3); DG(22:6n3/0:0/22:6n3)

Gene Ontology
Function: catalytic activity; transferase activity; transferase activity, transferring acyl groups; transferase activity, transferring acyl groups other than amino-acyl groups

References
PMID 12853948, PMID 14970677